Vitamin B6 metabolism in Gardnerella vaginalis JCP8151A
Subsystem of 1261067.4 (emmamglass/Gardnerella_Pangenome), a genome-scale metabolic model of Gardnerella vaginalis JCP8151A. It holds 5 reactions and 4 genes.
The model file names no subsystems; reactions are grouped by the subsystem or pathway that their identifiers have in BiGG, VMH, KEGG or MetaCyc, so a group may be only a fragment of its pathway.
Identifiers like gvh:HMPREF9231_0704 are KEGG genes, often of other species, which seem to stand in for this genome's matching genes.

1. O-Phospho-4-hydroxy-L-threonine phospho-lyase (adding water) (rxn03446_c), EC 4.2.3.1
   4-(Phosphonooxy)-threonine + H2O => 4-Hydroxy-L-threonine + Phosphate  (cytosol)
   Genes: gvh:HMPREF9231_0704

2. PYRIDOXINE-4-DEHYDROGENASE-RXN (rxn38275_c), EC 1.1.1.65
   Pyridoxol + NADP <=> Pyridoxal + NADPH + H+  (cytosol)
   Genes: gvg:HMPREF0421_20336

3. ATP:pyridoxal 5'-phosphotransferase (rxn00124_c), EC 2.7.1.35
   ATP + Pyridoxal <=> ADP + Pyridoxal phosphate + H+  (cytosol)

4. R07456 (rxn15678_c)
   Pyridoxal phosphate + L-Glutamate => Glyceraldehyde3-phosphate + L-Glutamine + D-Ribulose5-phosphate  (cytosol)
   Genes: gvh:HMPREF9231_0651 or gvg:HMPREF0421_20919

5. Pyridoxal 5-Phosphate Synthase (rxn05144_c)
   L-Glutamine + Glyceraldehyde3-phosphate + D-Ribulose5-phosphate => 3 H2O + Phosphate + Pyridoxal phosphate + L-Glutamate + H+  (cytosol)